A KEGG organism pathway
Organism: Mycoplasma suis KI3806 (Prokaryotes > Bacteria > Mycoplasmatota > Mycoplasma)
Genes are placed on KEGG's reference pathway by orthology. The organism may not use every step.
Only part of this genome's gene assignments is listed here.

Genes:
- mnmA (MSUIS_02540): tRNA-uridine 2-sulfurtransferase [K00566; EC 2.8.1.13]

The pathway described above: Sulfur relay system - Mycoplasma suis KI3806
KEGG pathway msk04122
Class: Genetic Information Processing > Folding, sorting and degradation

Ubiquitin and ubiquitin-like proteins (Ubls) are signalling messengers that control many cellular functions, such as cell proliferation, apoptosis, and DNA repair. It is suggested that Ub-protein modification evolved from prokaryotic sulfurtransfer systems. Molybdenum cofactor (Moco) and thiamin are sulfur-containing cofactors whose biosynthesis includes a key sulfur transfer step that uses unique sulfur carrier proteins, MoaD and ThiS. Ubiquitin, MoaD, and ThiS are all structurally related proteins whose C-termini are activated through adenylation by homologous E1-like enzymes. s2T biosynthesis may share similar chemistry with Moco and thiamin synthesis. In Saccharomyces cerevisiae, Urm1 and Uba4 function as part of a ubl protein conjugation system, though they have sequence homology to bacterial sulfur-transfer enzymes and the ability to function in sulfur transfer.
